Galactose metabolism in an organism or community that the file does not name
Subsystem of SRR9274667.asm1 (Gibbons-Lab/2021_microbiome_course_data), a genome-scale metabolic model of an organism or community that the file does not name. It holds 5 reactions and 4 genes.
The model file names no subsystems; reactions are grouped by the subsystem or pathway that their identifiers have in BiGG, VMH, KEGG or MetaCyc, so a group may be only a fragment of its pathway.

reaction | equation | compartment | EC | gene rule | PMID
Galactose-6-phosphate isomerase | D-Galactose 6-phosphate <=> D-Tagatose 6-phosphate | cytosol | - | - | -
CT6PT | CTP + D-Tagatose 6-phosphate => CDP + H+ + D-Tagatose 1,6-biphosphate | cytosol | - | k141_488_77 | -
UT6PT | D-Tagatose 6-phosphate + UTP => H+ + D-Tagatose 1,6-biphosphate + UDP | cytosol | - | k141_488_77 | -
Aldose 1-epimerase (galactose) | Beta D-Galactose => D-Galactose | cytosol | 5.1.3.3 | k141_347_79 or k141_560_48 | -
Raffinose galactohydrolase | H2O + Raffinose => D-Galactose + Sucrose | cytosol | 3.2.1.22 | k141_515_2 | -

Genes: k141_488_77, k141_347_79, k141_560_48, k141_515_2